Nitrogen metabolism in Ricinus communis
Subsystem of Ricinus_communis_SEED_model (dengxiao01/model_contorl), a genome-scale metabolic model of Ricinus communis. It holds 3 reactions and 2 genes.
The model file names no subsystems; reactions are grouped by the subsystem or pathway that their identifiers have in BiGG, VMH, KEGG or MetaCyc, so a group may be only a fragment of its pathway.

1. carbonate hydro lyase carbon dioxide forming, EC 4.2.1.1
   H+ + H2CO3 ⇌ H2O + CO2  (cytosol_0)
   Genes: 29933.m001383

2. carbonate hydro lyase carbon dioxide forming d0, EC 4.2.1.1
   H+ + H2CO3 ⇌ H2O + CO2  (stroma_0)
   Genes: 29933.m001383

3. nitrite NAD plus oxidoreductase, EC 1.6.6.1, 1.7.1.1, 1.7.1.2
   NADH + H+ + Nitrate → H2O + NAD + Nitrite  (cytosol_0)
   Genes: 29908.m006209